One subsystem of Model Exported from COBRA Toolbox (emilpaulitz/PCM), a genome-scale metabolic model of an organism or community that the file does not name: 5 reactions and 2 genes.

reaction | equation | compartment | EC | gene rule | PMID
ATP:cytidine 5'-phosphotransferase | Adenosine 5-triphosphate + Cytidine + 0.0537798 prot_Q9LK34 -> Adenosine 5-diphosphate + H+, proton + Cytidine 5-monophosphate | chloroplast | 2.7.1.213, 2.7.1.48 | At3g27190 | -
cytidine aminohydrolase | H2O, water + H+, proton + Cytidine + 0.448197 prot_standard -> Uridine + Ammonia | chloroplast | 3.5.4.5 | - | -
ATP:uridine 5'-phosphotransferase | Adenosine 5-triphosphate + Uridine + 0.0537798 prot_Q9LK34 -> Adenosine 5-diphosphate + H+, proton + Uridine 5-phosphate | chloroplast | 2.7.1.213, 2.7.1.48 | At3g27190 | -
ATP:uridine 5'-phosphotransferase | Adenosine 5-triphosphate + Uridine + 0.053998 prot_Q9FKS0 -> Adenosine 5-diphosphate + H+, proton + Uridine 5-phosphate | chloroplast | 2.7.1.213, 2.7.1.48 | At5g40870 | -
ATP:cytidine 5'-phosphotransferase | Adenosine 5-triphosphate + Cytidine + 0.053998 prot_Q9FKS0 -> Adenosine 5-diphosphate + H+, proton + Cytidine 5-monophosphate | chloroplast | 2.7.1.213, 2.7.1.48 | At5g40870 | -

Genes: At3g27190, At5g40870

Subsystem: MetaCyc:pyrimidine ribonucleosides salvage I